Fructose and mannose metabolism in Saccharomyces cerevisiae S288C
Subsystem of The Consensus Genome-Scale Metabolic Model of Yeast (hongzhonglu/digital_cell_course), a genome-scale metabolic model of Saccharomyces cerevisiae S288C. It holds 4 reactions and 3 genes.

reaction | equation | compartment | EC | gene rule | PMID
r_0722: mannose-1-phosphate guanylyltransferase | D-mannose 1-phosphate + GTP + H+ -> diphosphate + GDP-alpha-D-mannose | cytoplasm | 2.7.7.13 | PSA1 | -
r_0902: phosphomannomutase | D-mannose 1-phosphate <-> D-mannose 6-phosphate | cytoplasm | 5.4.2.8 | SEC53 | -
r_0723: mannose-6-phosphate isomerase | D-mannose 6-phosphate <-> D-fructose 6-phosphate | cytoplasm | 5.3.1.8 | PMI40 | -
r_1797: fructose-1-phosphate kinase | ATP + D-fructose 1-phosphate -> ADP + D-fructose 1,6-bisphosphate + H+ | cytoplasm | - | - | -

Genes: PSA1, PMI40, SEC53